Carbon metabolism - Stenotrophomonas muris
KEGG pathway smud01200
Organism: Stenotrophomonas muris (Prokaryotes > Bacteria > other Gammaproteobacteria > Stenotrophomonas)
The steps and any description are KEGG's general ones. This genome's genes are matched to them by orthology.
Only part of this genome's gene assignments is listed here.
Class: Pathway map

Carbon metabolism is the most basic aspect of life. This map presents an overall view of central carbon metabolism, where the number of carbons is shown for each compound denoted by a circle, excluding a cofactor (CoA, CoM, THF, or THMPT) that is replaced by an asterisk. The map contains carbon utilization pathways of glycolysis (map00010), pentose phosphate pathway (map00030), and citrate cycle (map00020), and six known carbon fixation pathways (map00710 and map00720) as well as some pathways of methane metabolism (map00680). The six carbon fixation pathways are: (1) reductive pentose phosphate cycle (Calvin cycle) in plants and cyanobacteria that perform oxygenic photosynthesis, (2) reductive citrate cycle in photosynthetic green sulfur bacteria and some chemolithoautotrophs, (3) 3-hydroxypropionate bi-cycle in photosynthetic green nonsulfur bacteria, two variants of 4-hydroxybutyrate pathways in Crenarchaeota called (4) hydroxypropionate-hydroxybutyrate cycle and (5) dicarboxylate-hydroxybutyrate cycle, and (6) reductive acetyl-CoA pathway in methanogenic bacteria.

Pentose phosphate pathway, oxidative phase, glucose-6P => ribulose-5P (module M00006, complete in this genome):
Step 1: beta-D-Glucose 6-phosphate => D-Glucono-1,5-lactone 6-phosphate. beta-D-Glucose 6-phosphate + NADP+ <=> D-Glucono-1,5-lactone 6-phosphate + NADPH + H+ (R02736, EC 1.1.1.363, 1.1.1.49). Catalysed by glucose-6-phosphate 1-dehydrogenase: zwf (ACUVWM_08125). Alternatively: beta-D-Glucose 6-phosphate + NAD+ <=> D-Glucono-1,5-lactone 6-phosphate + NADH + H+ (R10907, EC 1.1.1.363). Catalysed by glucose-6-phosphate 1-dehydrogenase: zwf.
Step 2: D-Glucono-1,5-lactone 6-phosphate => 6-Phospho-D-gluconate. D-Glucono-1,5-lactone 6-phosphate + H2O <=> 6-Phospho-D-gluconate (R02035, EC 3.1.1.31). Catalysed by 6-phosphogluconolactonase: pgl (ACUVWM_08115).
Step 3: 6-Phospho-D-gluconate => D-Ribulose 5-phosphate. 6-Phospho-D-gluconate + NADP+ <=> D-Ribulose 5-phosphate + CO2 + NADPH + H+ (R01528, EC 1.1.1.44). Catalysed by 6-phosphogluconate dehydrogenase: gnd (ACUVWM_17850). Alternatively: 6-Phospho-D-gluconate + NAD+ <=> D-Ribulose 5-phosphate + CO2 + NADH + H+ (R10221, EC 1.1.1.343). Catalysed by 6-phosphogluconate dehydrogenase: gnd.

Citrate cycle, first carbon oxidation, oxaloacetate => 2-oxoglutarate (module M00010, complete in this genome):
Step 1: Oxaloacetate + Acetyl-CoA <=> Citrate. Citrate + CoA <=> Acetyl-CoA + H2O + Oxaloacetate (R00351, EC 2.3.3.5). Catalysed by 2-methylcitrate synthase: prpC (ACUVWM_15635).
Step 2: Citrate => Isocitrate. Citrate <=> cis-Aconitate + H2O (R01325, EC 4.2.1.3). Catalysed by aconitate hydratase 2 / 2-methylisocitrate dehydratase: acnB (ACUVWM_09700). Then: Isocitrate <=> cis-Aconitate + H2O (R01900, EC 4.2.1.3). Catalysed by aconitate hydratase 2 / 2-methylisocitrate dehydratase: acnB. Alternatively: Citrate <=> Isocitrate (R01324, EC 4.2.1.3). Catalysed by aconitate hydratase 2 / 2-methylisocitrate dehydratase: acnB.
Step 3: Isocitrate => 2-Oxoglutarate. Reaction R01899 then R00268 or R00267 or R00709.

Glycolysis, core module involving three-carbon compounds (module M00002, partly present):
Step 1: Glycerone phosphate <=> D-Glyceraldehyde 3-phosphate. D-Glyceraldehyde 3-phosphate <=> Glycerone phosphate (R01015, EC 5.3.1.1). Catalysed by triosephosphate isomerase (TIM): tpiA (ACUVWM_14555).
Step 2: D-Glyceraldehyde 3-phosphate <=> 3-Phospho-D-glyceroyl phosphate. D-Glyceraldehyde 3-phosphate + Orthophosphate + NAD+ <=> 3-Phospho-D-glyceroyl phosphate + NADH + H+ (R01061, EC 1.2.1.12). Catalysed by glyceraldehyde 3-phosphate dehydrogenase (phosphorylating): gap (ACUVWM_16715).
Step 3: 3-Phospho-D-glyceroyl phosphate <=> 3-Phospho-D-glycerate. Reaction R01512.
Step 4: 3-Phospho-D-glycerate <=> 2-Phospho-D-glycerate. 2-Phospho-D-glycerate <=> 3-Phospho-D-glycerate (R01518, EC 5.4.2.11). Catalysed by 2,3-bisphosphoglycerate-dependent phosphoglycerate mutase: gpmA (ACUVWM_06460).
Step 5: 2-Phospho-D-glycerate <=> Phosphoenolpyruvate. Reaction R00658.
Step 6: Phosphoenolpyruvate => Pyruvate. ATP + Pyruvate <=> ADP + Phosphoenolpyruvate (R00200, EC 2.7.1.40). Catalysed by pyruvate kinase: pyk (ACUVWM_16690).

Glycine cleavage system (module M00621, partly present):
Step 1: Glycine + Lipoylprotein => [Protein]-S8-aminomethyldihydrolipoyllysine + CO2. Reaction R03425.
Step 2: [Protein]-S8-aminomethyldihydrolipoyllysine + Tetrahydrofolate <=> Dihydrolipoylprotein + 5,10-Methylenetetrahydrofolate + Ammonia (R04125, EC 2.1.2.10). Catalysed by glycine cleavage system T protein (aminomethyltransferase): gcvT (ACUVWM_15855).
Step 3: Dihydrolipoylprotein => Lipoylprotein. Dihydrolipoylprotein + NAD+ <=> Lipoylprotein + NADH + H+ (R03815, EC 1.8.1.4). Catalysed by dihydrolipoyl dehydrogenase: lpdA (ACUVWM_13560), lpdA (ACUVWM_18240).
Step 4: From the substrate of step 2: Glycine + Tetrahydrofolate => Ammonia + 5,10-Methylenetetrahydrofolate. Glycine + Tetrahydrofolate + NAD+ <=> 5,10-Methylenetetrahydrofolate + Ammonia + CO2 + NADH + H+ (R01221, EC 1.4.1.27). Catalysed by dihydrolipoyl dehydrogenase: lpdA; glycine cleavage system T protein (aminomethyltransferase): gcvT.

Further reactions:
- Acetyl-CoA => Malonyl-CoA. ATP + Acetyl-CoA + HCO3- <=> ADP + Orthophosphate + Malonyl-CoA (R00742, EC 6.4.1.2). Catalysed by acetyl-CoA carboxylase, biotin carboxylase subunit: accC (ACUVWM_19200); acetyl-CoA carboxylase carboxyl transferase subunit beta: accD (ACUVWM_14585).
- Phosphoenolpyruvate => Oxaloacetate. Orthophosphate + Oxaloacetate <=> H2O + Phosphoenolpyruvate + CO2 (R00345, EC 4.1.1.31). Catalysed by phosphoenolpyruvate carboxylase: ppc (ACUVWM_03390).
- Succinate <=> Succinyl-CoA. ATP + Succinate + CoA <=> ADP + Orthophosphate + Succinyl-CoA (R00405, EC 6.2.1.5). Catalysed by succinyl-CoA synthetase alpha subunit: sucD (ACUVWM_16340); succinyl-CoA synthetase beta subunit: sucC (ACUVWM_16345).
- D-Ribose 5-phosphate <=> D-Ribulose 5-phosphate (R01056, EC 5.3.1.6). Catalysed by ribose 5-phosphate isomerase A: rpiA (ACUVWM_17025).
- Acetate => Acetyl-CoA. ATP + Acetate + CoA <=> AMP + Diphosphate + Acetyl-CoA (R00235, EC 6.2.1.1). Catalysed by acetyl-CoA synthetase: acs (ACUVWM_20915).
- 10-Formyltetrahydrofolate => 5,10-Methenyltetrahydrofolate. 5,10-Methenyltetrahydrofolate + H2O <=> 10-Formyltetrahydrofolate + H+ (R01655, EC 3.5.4.9). Catalysed by methylenetetrahydrofolate dehydrogenase (NADP+) / methenyltetrahydrofolate cyclohydrolase: folD (ACUVWM_08870).
- 5,10-Methenyltetrahydrofolate => 5,10-Methylenetetrahydrofolate. 5,10-Methylenetetrahydrofolate + NADP+ <=> 5,10-Methenyltetrahydrofolate + NADPH (R01220, EC 1.5.1.5). Catalysed by methylenetetrahydrofolate dehydrogenase (NADP+) / methenyltetrahydrofolate cyclohydrolase: folD.
- 6-Phospho-D-gluconate => 2-Dehydro-3-deoxy-6-phospho-D-gluconate. 6-Phospho-D-gluconate <=> 2-Dehydro-3-deoxy-6-phospho-D-gluconate + H2O (R02036, EC 4.2.1.12). Catalysed by phosphogluconate dehydratase: edd (ACUVWM_08110).
- 3-Phosphonooxypyruvate => O-Phospho-L-serine. O-Phospho-L-serine + 2-Oxoglutarate <=> 3-Phosphonooxypyruvate + L-Glutamate (R04173, EC 2.6.1.52). Catalysed by phosphoserine aminotransferase: serC (ACUVWM_13075).
- 2-Methylcitrate => 2-Methyl-trans-aconitate. 2-Methylcitrate <=> 2-Methyl-trans-aconitate + H2O (R11263, EC 4.2.1.117). Catalysed by 2-methylcitrate dehydratase (2-methyl-trans-aconitate forming): acnD (ACUVWM_15630).
- 2-Methyl-trans-aconitate <=> (Z)-But-2-ene-1,2,3-tricarboxylate (R11264, EC 5.3.3.-). Catalysed by 2-methylaconitate isomerase: prpF (ACUVWM_15615).
- (Z)-But-2-ene-1,2,3-tricarboxylate <=> (2S,3R)-3-Hydroxybutane-1,2,3-tricarboxylate. (2S,3R)-3-Hydroxybutane-1,2,3-tricarboxylate <=> (Z)-But-2-ene-1,2,3-tricarboxylate + H2O (R04425, EC 4.2.1.99). Catalysed by aconitate hydratase 2 / 2-methylisocitrate dehydratase: acnB.
- Isocitrate => Glyoxylate. Isocitrate <=> Succinate + Glyoxylate (R00479, EC 4.1.3.1). Catalysed by isocitrate/methylisocitrate lyase: aceA (ACUVWM_01015).
- Pyruvate => Acetyl-CoA. Pyruvate + CoA + NAD+ <=> Acetyl-CoA + CO2 + NADH + H+ (R00209, EC 1.2.1.104). Catalysed by pyruvate dehydrogenase E1 component: aceE (ACUVWM_02100), aceE (ACUVWM_07900); dihydrolipoyl dehydrogenase: lpdA; pyruvate dehydrogenase E2 component (dihydrolipoyllysine-residue acetyltransferase): aceF (ACUVWM_18245).
- 2-Oxoglutarate => Succinyl-CoA. 2-Oxoglutarate + CoA + NAD+ <=> Succinyl-CoA + CO2 + NADH + H+ (R08549, EC 1.2.1.105). Catalysed by dihydrolipoyl dehydrogenase: lpdA; 2-oxoglutarate dehydrogenase E2 component (dihydrolipoamide succinyltransferase): sucB (ACUVWM_13555).

Other genes on the map:
- prpB (ACUVWM_15640): methylisocitrate lyase [K03417; EC 4.1.3.30]

Modules complete in this genome:
- Citrate cycle, first carbon oxidation, oxaloacetate => 2-oxoglutarate (M00010)
- Citrate cycle, second carbon oxidation, 2-oxoglutarate => oxaloacetate (M00011)
- Glyoxylate cycle (M00012)
- Pentose phosphate pathway, oxidative phase, glucose-6P => ribulose-5P (M00006)
- Pentose phosphate pathway, non-oxidative phase, fructose-6P => ribose-5P (M00007)
- Pyruvate oxidation, pyruvate => acetyl-CoA (M00307)
- Methylcitrate cycle (M00982)
